One subsystem of NP_bin_60_pep (JianfengLiu1/Biohydrogen_GEMs_iMeta), a genome-scale metabolic model of an organism or community that the file does not name: 4 reactions and 6 genes.
The model file names no subsystems; reactions are grouped by the subsystem or pathway that their identifiers have in BiGG, VMH, KEGG or MetaCyc, so a group may be only a fragment of its pathway.

1. Citrate lyase, EC 4.1.3.6
   Citrate → Acetate + Oxaloacetate  (cytosol)
   Genes: NP_bin_60_GM000861

2. Fumarase, EC 4.2.1.2
   Fumarate + H2O ⇌ L-Malate  (cytosol)
   Genes: NP_bin_60_GM000279

3. MNXR84838
   2-Oxoglutarate + CoA + 2 Oxidized ferredoxin → CO2 + 2 Reduced ferredoxin + H+ + Succinyl-CoA  (cytosol)
   Genes: NP_bin_60_GM001107 and NP_bin_60_GM001108

4. Succinyl-CoA synthetase (ADP-forming), EC 6.2.1.5
   ATP + CoA + Succinate ⇌ ADP + Phosphate + Succinyl-CoA  (cytosol)
   Genes: NP_bin_60_GM000672 or (NP_bin_60_GM000285 and NP_bin_60_GM000672)

Genes: NP_bin_60_GM000861, NP_bin_60_GM000279, NP_bin_60_GM001107, NP_bin_60_GM001108, NP_bin_60_GM000672, NP_bin_60_GM000285

Subsystem: Citric Acid Cycle